2702.335 (emmamglass/bacterialvaginosis_interactions): Pyrimidine metabolism
Organism: Gardnerella vaginalis
38 reactions and 34 genes.
The model file names no subsystems; reactions are grouped by the subsystem or pathway that their identifiers have in BiGG, VMH, KEGG or MetaCyc, so a group may be only a fragment of its pathway.
Identifiers like gva:HMPREF0424_0916 are KEGG genes, often of other species, which seem to stand in for this genome's matching genes.

1. ODCase, EC 4.1.1.23
   H+ + Orotidylic acid → CO2 + UMP  (cytosol)
   Genes: gva:HMPREF0424_0916 or gva:HMPREF0424_0925

2. Rxnqt-4150, EC 3.1.3.5
   H2O + UMP → Uridine + Phosphate  (cytosol)
   Genes: bana:BARAN1_0251 or nmk:CHR53_23625

3. Uridine:Phosphate Alpha-D-Ribosyltransferase, EC 2.4.2.2, 2.4.2.3
   Phosphate + Uridine ⇌ Uracil + Ribose 1-phosphate  (cytosol)
   Genes: atm:ANT_25940

4. deoxyuridine:orthophosphate 2-deoxy-D-ribosyltransferase, EC 2.4.2.1, 2.4.2.23, 2.4.2.3
   Phosphate + Deoxyuridine ⇌ Uracil + deoxyribose-1-phosphate  (cytosol)
   Genes: atm:ANT_25940

5. UMP diphosphorylase, EC 2.4.2.9
   Uracil + PRPP → PPi + H+ + UMP  (cytosol)
   Genes: gvg:HMPREF0421_20089

6. Ump Kinase, EC 2.7.4.14, 2.7.4.22, 2.7.4.4
   ATP + H+ + UMP ⇌ ADP + UDP  (cytosol)
   Genes: celh:GXP71_06300 or gva:HMPREF0424_0807

7. ATP:pseudouridine 5'-phosphotransferase, EC 2.7.1.83
   Pseudouridine + ATP ⇌ Pseudouridine 5'-phosphate + ADP + H+  (cytosol)
   Genes: gva:HMPREF0424_0317

8. Cytidine-5'-Monophosphate Phosphoribohydrolase, EC 3.2.2.10
   CMP + H2O ⇌ Cytosine + alpha-D-Ribose 5-phosphate  (cytosol)
   Genes: xpo:XPG1_2741

9. 5'-Nucleotidase (Dcmp), EC 3.1.3.-, 3.1.3.5
   dCMP + H2O → Deoxycytidine + Phosphate  (cytosol)
   Genes: bana:BARAN1_0251 or nmk:CHR53_23625

10. Cytidine-5'-Monophosphate Phosphohydrolase, EC 3.1.3.5, 3.1.3.91
   H2O + CMP → Cytidine + Phosphate  (cytosol)
   Genes: bana:BARAN1_0251 or nmk:CHR53_23625

11. OPRT, EC 2.4.2.10
   PPi + H+ + Orotidylic acid ⇌ Orotate + PRPP  (cytosol)
   Genes: bla:BLA_0674 or gva:HMPREF0424_0921

12. (S)-dihydroorotate:quinone oxidoreductase, EC 1.3.5.2
   S-Dihydroorotate + Chinone ⇌ Quinol + Orotate  (cytosol)
   Genes: gva:HMPREF0424_0305

13. (S)-Dihydroorotate:Nad+ Oxidoreductase, EC 1.3.1.14, 1.3.3.2
   NAD + S-Dihydroorotate ⇌ NADH + H+ + Orotate  (cytosol)
   Genes: gva:HMPREF0424_0923

14. Dctp Deaminase, EC 3.5.4.13
   dCTP + H2O + H+ ⇌ dUTP + NH3  (cytosol)
   Genes: gva:HMPREF0424_1348

15. Dutp Pyrophosphatase, EC 3.6.1.19, 3.6.1.23
   H2O + dUTP → PPi + 2 H+ + dUMP  (cytosol)
   Genes: gva:HMPREF0424_0703 or gva:HMPREF0424_0340 or cst:CLOST_0588

16. 5'-Nucleotidase (Dump), EC 3.1.3.5
   dUMP + H2O → Deoxyuridine + Phosphate  (cytosol)
   Genes: bana:BARAN1_0251 or nmk:CHR53_23625

17. ATP:dUMP phosphotransferase, EC 2.7.4.4, 2.7.4.9
   ATP + H+ + dUMP ⇌ ADP + dUDP  (cytosol)
   Genes: gva:HMPREF0424_1272

18. 2'-Deoxyuridine 5'-diphosphate:oxidized-thioredoxin, EC 1.17.4.1
   UDP + trdrd ⇌ dUDP + H2O + trdox  (cytosol)
   Genes: kcr:Kcr_0134 or gvg:HMPREF0421_21333 or gva:HMPREF0424_0177

19. Atp:Dudp Phosphotransferase, EC 2.7.4.6
   ATP + dUDP ⇌ ADP + dUTP  (cytosol)

20. Thioredoxin Reductase (Nadph), EC 1.6.4.5, 1.8.1.9
   trdox + NADPH + H+ ⇌ trdrd + NADP  (cytosol)
   Genes: tpr:Tpau_2496 or sfu:Sfum_3874 or gva:HMPREF0424_0054 or ffa:FFWV33_10370

21. 2'-Deoxycytidine diphosphate:oxidized-thioredoxin 2'-oxidoreductase, EC 1.17.4.1
   CDP + trdrd ⇌ dCDP + H2O + trdox  (cytosol)
   Genes: kcr:Kcr_0134 or gvg:HMPREF0421_21333 or gva:HMPREF0424_0177

22. Cytidylate Kinase, EC 2.7.4.14, 2.7.4.25
   ATP + H+ + dCMP ⇌ ADP + dCDP  (cytosol)
   Genes: celh:GXP71_06300

23. 5,10-Methylenetetrahydrofolate:dUMP C-methyltransferase, EC 2.1.1.45
   5-10-Methylenetetrahydrofolate + dUMP → dTMP + Dihydrofolate  (cytosol)
   Genes: gva:HMPREF0424_0404

24. 5'-nucleotidase (dTMP), EC 3.1.3.35, 3.1.3.5
   dTMP + H2O → Thymidine + Phosphate  (cytosol)
   Genes: bana:BARAN1_0251 or nmk:CHR53_23625

25. Thymidylate Kinase, EC 2.7.4.12, 2.7.4.13, 2.7.4.9
   ATP + H+ + dTMP ⇌ dTDP + ADP  (cytosol)
   Genes: gva:HMPREF0424_1272

26. Atp:Dtdp Phosphotransferase, EC 2.7.4.6
   ATP + dTDP ⇌ TTP + ADP  (cytosol)

27. CARBPSYN-RXN, EC 6.3.5.5
   H2O + 2 ATP + L-Glutamine + H2CO3 → 2 ADP + Phosphate + L-Glutamate + 2 H+ + Carbamoylphosphate  (cytosol)
   Genes: gva:HMPREF0424_0918 or haxi:HAALTHF_04080n or gva:HMPREF0424_0917

28. ASPCARBTRANS-RXN, EC 2.1.3.2
   Carbamoylphosphate + L-Aspartate → N-Carbamoyl-L-aspartate + Phosphate + H+  (cytosol)
   Genes: gva:HMPREF0424_0927

29. Dihydroorotase, EC 3.5.2.3
   H+ + N-Carbamoyl-L-aspartate ⇌ H2O + S-Dihydroorotate  (cytosol)
   Genes: gva:HMPREF0424_0926

30. Cytidylate Kinase, EC 2.7.4.14, 2.7.4.25
   ATP + CMP + H+ ⇌ ADP + CDP  (cytosol)
   Genes: celh:GXP71_06300

31. P1,P4-Bis(5'-Uridyl)-Tetraphosphate Uridylohydrolase, EC 3.6.1.17
   UppppU + H2O → UTP + H+ + UMP  (cytosol)
   Genes: pas:Pars_2202

32. CTP aminohydrolase, EC 3.5.4.13
   H2O + CTP + H+ ⇌ NH3 + UTP  (cytosol)
   Genes: gva:HMPREF0424_1348

33. CTP synthase, EC 6.3.4.2
   H2O + ATP + L-Glutamine + UTP → ADP + Phosphate + L-Glutamate + CTP + 2 H+  (cytosol)
   Genes: gva:HMPREF0424_0382

34. Utp:Ammonia Ligase (Adp-Forming), EC 6.3.4.2
   ATP + NH3 + UTP → ADP + Phosphate + CTP + 2 H+  (cytosol)
   Genes: gva:HMPREF0424_0382

35. 2',3'-Cyclic UMP 3'-nucleotidohydrolase, EC 3.1.4.16
   2',3'-Cyclic UMP + H2O ⇌ 3'-UMP + H+  (cytosol)
   Genes: nmk:CHR53_23625

36. 3'-nucleotidase (3'-UMP), EC 3.1.3.6
   H2O + 3'-UMP → Phosphate + Uridine  (cytosol)
   Genes: nmk:CHR53_23625

37. 2',3'-Cyclic CMP 3'-nucleotidohydrolase, EC 3.1.4.16
   2',3'-Cyclic CMP + H2O ⇌ 3'-CMP + H+  (cytosol)
   Genes: nmk:CHR53_23625

38. 3'-nucleotidase (3'-cMP), EC 3.1.3.6
   H2O + 3'-CMP → Phosphate + Cytidine  (cytosol)
   Genes: nmk:CHR53_23625